Galactose metabolism in Firmicutes bacterium CAG:791 (metagenomic species pangenome msp_0825)
Subsystem of Gut microbiome atlas model msp_0825, a genome-scale metabolic model of Firmicutes bacterium CAG:791 (metagenomic species pangenome msp_0825). It holds 22 reactions.
The model file names no subsystems; reactions are grouped by the subsystem or pathway that their identifiers have in BiGG, VMH, KEGG or MetaCyc, so a group may be only a fragment of its pathway.

1. UDPglucose 4-epimerase, EC 5.1.3.2
   UDP-glucose <-> UDP-galactose  (cytosol)

2. UDP-D-galactopyranose furanomutase, EC 5.4.99.9
   UDP-galactose <-> UDP-D-galacto-1,4-furanose  (cytosol)

3. UDPglucose:alpha-D-galactose-1-phosphate uridylyltransferase, EC 2.7.7.12
   UDP-glucose + D-Galactose 1-phosphate <-> UDP-galactose + Glucose-1-phosphate  (cytosol)

4. Galactosylglycerol galactohydrolase, EC 3.2.1.22
   H2O + Galactosylglycerol -> Glycerol + Galactose  (cytosol)

5. ATP:D-galactose 1-phosphotransferase, EC 2.7.1.6
   ATP + Galactose -> ADP + D-Galactose 1-phosphate  (cytosol)

6. D-Galactose:oxygen 6-oxidoreductase, EC 1.1.3.9
   H2O + O2 + Galactose -> H2O2 + H+ + D-Galactonate  (cytosol)

7. D-Galactonate hydro-lyase, EC 4.2.1.6
   D-Galactonate -> H2O + 2-Dehydro-3-deoxy-D-galactonate  (cytosol)

8. 1-alpha-D-Galactosyl-myo-inositol galactohydrolase, EC 3.2.1.22
   H2O + Galactinol -> Galactose + L-Inositol  (cytosol)

9. 1-alpha-D-Galactosyl-myo-inositol:sucrose, EC 2.4.1.82
   Sucrose + Galactinol <-> L-Inositol + Melitose  (cytosol)

10. Raffinose galactohydrolase, EC 3.2.1.22
   H2O + Melitose -> Sucrose + Galactose  (cytosol)

11. alpha-D-Glucoside glucohydrolase, EC 3.2.1.20, 3.2.1.26, 3.2.1.48
   H2O + Sucrose -> D-Glucose + D-Fructose  (cytosol)

12. Epimelibiose galactohydrolase, EC 3.2.1.22
   H2O + Epimelibiose -> Galactose + D-Mannose  (cytosol)

13. Melibiitol galactohydrolase, EC 3.2.1.22
   H2O + Melibiitol -> Galactose + Sorbitol  (cytosol)

14. ATP:D-tagatose-6-phosphate 1-phosphotransferase, EC 2.7.1.11, 2.7.1.144, 2.7.1.145, 2.7.1.56
   ATP + D-Tagatose 6-phosphate -> ADP + D-Tagatose 1,6-biphosphate  (cytosol)

15. D-Tagatose 1,6-bisphosphate triosephosphate lyase, EC 4.1.2.40
   D-Tagatose 1,6-biphosphate <-> Glycerone-phosphate + Glyceraldehyde3-phosphate  (cytosol)

16. ITP:D-Tagatose 6-phosphate 1-phosphotransferase, EC 2.7.1.11
   ITP + D-Tagatose 6-phosphate <-> IDP + D-Tagatose 1,6-biphosphate  (cytosol)

17. CTP:D-Tagatose 6-phosphate 1-phosphotransferase, EC 2.7.1.11
   CTP + D-Tagatose 6-phosphate -> CDP + D-Tagatose 1,6-biphosphate  (cytosol)

18. UTP:D-Tagatose 6-phosphate 1-phosphotransferase, EC 2.7.1.11
   UTP + D-Tagatose 6-phosphate -> UDP + D-Tagatose 1,6-biphosphate  (cytosol)

19. a-galactosidase (stachyose), EC 3.2.1.22
   H2O + Stachyose -> Galactose + Melitose  (cytosol)

20. rxn03838, EC 3.2.1.22
   H2O + Manninotriose -> Galactose + Melibiose  (cytosol)

21. alpha-D-Glucoside glucohydrolase, EC 3.2.1.20, 3.2.1.22
   H2O + Melibiose -> D-Glucose + Galactose  (cytosol)

22. Protein-N(pai)-phosphohistidine:sugar N(pai)-phosphotransferase, EC 2.7.1.69
   H+ + Dulcose + Protein N-pros-phosphohistidine -> Galactitol 1-phosphate + Protein histidine  (cytosol)